# Cardiolipin Biosynthesis CL(18:0/22:6(4Z,7Z,10Z,13Z,16Z,19Z)/20:3(11Z,14Z,17Z)/22:5(4Z,7Z,10Z,13Z,16Z)) (SMP0213737)

Organism: Homo sapiens
Category: Metabolite Pathway / Metabolic

## Reactions among these elements
1. Dihydroxyacetone phosphate + NADH => Glycerol 3-phosphate + NAD; catalysed by Glycerol-3-phosphate dehydrogenase [NAD(+)], cytoplasmic (GPD1)
2. LysoPA(18:0/0:0) + Docosahexaenoyl-CoA => PA(18:0/22:6(4Z,7Z,10Z,13Z,16Z,19Z)) + Coenzyme A; catalysed by 1-Acyl-sn-glycerol-3-phosphate acyltransferase epsilon (AGPAT5)
3. Cytidine triphosphate + PA(18:0/22:6(4Z,7Z,10Z,13Z,16Z,19Z)) => Pyrophosphate + CDP-DG(18:0/22:6(4Z,7Z,10Z,13Z,16Z,19Z)); catalysed by Phosphatidate cytidylyltransferase 2 (CDS2)
4. CDP-DG(18:0/22:6(4Z,7Z,10Z,13Z,16Z,19Z)) + Glycerol 3-phosphate => PGP(18:0/22:6(4Z,7Z,10Z,13Z,16Z,19Z)) + Cytidine monophosphate; catalysed by CDP-diacylglycerol--glycerol-3-phosphate 3-phosphatidyltransferase, mitochondrial (PGS1)

## Proteins
Glycerol-3-phosphate dehydrogenase [NAD(+)], cytoplasmic (GPD1, P21695); 1-Acyl-sn-glycerol-3-phosphate acyltransferase epsilon (AGPAT5, Q9NUQ2); Phosphatidate cytidylyltransferase 2 (CDS2, O95674); CDP-diacylglycerol--glycerol-3-phosphate 3-phosphatidyltransferase, mitochondrial (PGS1, Q32NB8); Phosphatidylglycerophosphatase and protein-tyrosine phosphatase 1 (PTPMT1, Q8WUK0); Cardiolipin synthase (CRLS1, Q9UJA2); Glycerol-3-phosphate acyltransferase

## Genes in the diagram
GPAM

## Metabolites
CDP-DG(18:0/22:6(4Z,7Z,10Z,13Z,16Z,19Z)); Coenzyme A; Cytidine monophosphate; Cytidine triphosphate; Dihydroxyacetone phosphate; Docosahexaenoyl-CoA; Glycerol 3-phosphate; Heptadecanoyl-CoA; Hydrogen Ion; LysoPA(18:0/0:0); NAD; NADH; PA(18:0/22:6(4Z,7Z,10Z,13Z,16Z,19Z)); PG(16:0/16:0); PGP(18:0/22:6(4Z,7Z,10Z,13Z,16Z,19Z)); Phosphate; Pyrophosphate; Water

## Description
Cardiolipin (CL) is an important component of the inner mitochondrial membrane where it constitutes about 20% of the total lipid composition. It is essential for the optimal function of numerous enzymes that are involved in mitochondrial energy metabolism (Wikipedia). Cardiolipin biosynthesis occurs mainly in the mitochondria, but there also exists an alternative synthesis route for CDP-diacylglycerol that takes place in the endoplasmic reticulum. This second route may supplement this pathway. All membrane-localized enzymes are coloured dark green in the image. First, dihydroxyacetone phosphate (or glycerone phosphate) from glycolysis is used by the cytosolic enzyme glycerol-3-phosphate dehydrogenase [NAD(+)] to synthesize sn-glycerol 3-phosphate. Second, the mitochondrial outer membrane enzyme glycerol-3-phosphate acyltransferase esterifies an acyl-group to the sn-1 position of sn-glycerol 3-phosphate to form 1-acyl-sn-glycerol 3-phosphate (lysophosphatidic acid or LPA). Third, the enzyme 1-acyl-sn-glycerol-3-phosphate acyltransferase converts LPA into phosphatidic acid (PA or 1,2-diacyl-sn-glycerol 3-phosphate) by esterifying an acyl-group to the sn-2 position of the glycerol backbone. PA is then transferred to the inner mitochondrial membrane to continue cardiolipin synthesis. Fourth, magnesium-dependent phosphatidate cytidylyltransferase catalyzes the conversion of PA into CDP-diacylglycerol. Fifth, CDP-diacylglycerol--glycerol-3-phosphate 3-phosphatidyltransferase synthesizes phosphatidylglycerophosphate (PGP). Sixth, phosphatidylglycerophosphatase and protein-tyrosine phosphatase dephosphorylates PGP to form phosphatidylglycerol (PG). Last, cardiolipin synthase catalyzes the synthesis of cardiolipin by transferring a phosphatidyl group from a second CDP-diacylglycerol to PG. It requires a divalent metal cation cofactor.

## References
PMID 16678169, PMID 21173190, PMID 22409430, PMID 18238778, PMID 16460752, PMID 24549054, PMID 7772607, PMID 14702039, PMID 17974005